Exchange and demand reactions in Mus musculus
Subsystem of iMM1415 (opencobra/m_model_collection), a genome-scale metabolic model of Mus musculus. It holds 425 reactions.

Boundary reactions, nucleus, closed by default: 13__cis__oretn; 13__cis__retn.

Boundary reactions, lysosome, leaves the system: Asn__X__Ser/Thr; Ser__Gly/Ala__X__Gly; Ser/Thr.

Boundary reactions, endoplasmic reticulum, leaves the system: Glycophosphatidylinositol (GPI) signal sequence (C-terminal peptide); m(em)3gacpail_prot_hs.

Boundary reactions, Golgi, both ways: T antigen (core 1).

Boundary reactions, extracellular, leaves the system: 10-Formyltetrahydrofolate; 10-formyltetrahydrofolate-[Glu](5); 10-formyltetrahydrofolate-[Glu](6); 10-formyltetrahydrofolate-[Glu](7); 11__cis__retfa; 13__cis__retnglc; 1 acyl phosphoglycerol; 1 Methylnicotinamide C7H9N2O; 24R,25-Dihyoxyvitamin D2; 24R,25-Dihydroxyvitamin D3; 2,4 dihydroxy nitrophenol; 25-Hydroxyvitamin D2; 25-Hydroxyvitamin D3; 2 Hydroxybutyrate C4H7O3; 2-Methylcitrate; 3,4-Dihydroxyphenylethyleneglycol; 3,4-Dihydroxy-L-phenylalanine; 3',5'-Cyclic GMP; L-3-Amino-isobutanoate; D-3-Amino-isobutanoate; 3-Methylimidazoleacetic acid; 4-Aminobutanoate; 4hdebrisoquine c; 4-Hydroxyphenylacetate; 4-Methylpentanal; 4mtolbutamide c; 4-Nitrophenol; 4-Nitrophenyl sulfate; 4-Pyridoxate; 5alpha-Dihydrotestosterone; 5alpha-Dihydrotestosterone glucuronide; 5alpha-Dihydrotestosterone sulfate; Pentaglutamyl folate (DHF); 5-Formyltetrahydrofolate; 5homeprazole c; 5-Hydroxy-L-tryptophan; 5-Methyltetrahydrofolate; Pentaglutamyl folate (THF); Haxglutamyl folate (DHF); 6 beta hydroxy testosterone; Hexaglutamyl folate (THF); Heptaglutamyl folate (DHF); Heptaglutamyl folate (THF); 9__cis__retfa; Clupanodonic acid; Lcystin; Rtotal c; R total 2 position; R total 3 position; Tyr__ggn; L Arabinitol C5H12O5; Acetate; Acetoacetate; Acetaldehyde; Acetone; Type IIIA glycolipid; Type IIIAb; N-Acetyl-D-glucosamine; Acetylcholine; Sialyl (1,3) sialyl (2,6) galactosylgloboside (homo sapiens); Sialyl (2,3) sialyl (2,6) galactosylgloboside (homo sapiens); 3',8'-LD1; Disialyl galactosylgloboside (homo sapiens); VI3NeuAc-nLc6Cer; Adenine; Adenosine; ADP C10H12N5O10P2; ADPribose 2'-phosphate; ADPribose C15H21N5O14P2; Adrenic acid; Adrenaline; Aflatoxin c; Etiocholan-3alpha-ol-17-one 3-glucuronide; 1-alkyl 2-lysoglycerol 3-phosphocholine; 2-Oxoglutarate; ala__B; D-Alanine; L-Alanine; Aldstrn c; AMP C10H12N5O7P; Andrstrn c; Androsterone glucuronide; Antipyrene c; Alpha-Pinene-oxide; (+)-alpha-Pinene; 20alpha-Hydroxyprogesterone; Aquacob(III)alamin; L-Arabinose; Arachidic acid; Arachidonic acid; L-Ascorbate; L-Asparagine; D-Aspartate; L-Aspartate; ATP C10H12N5O13P3; Alpha-Tocopherol; Alpha-Tocotrienol; (R)-3-Hydroxybutanoate; Bilirubin beta-diglucuronide; Bilirubin monoglucuronide; Bilirubin cytosol; Biocyt c; Biotin; Butyrate (n-C4:0); Beta-Tocopherol; Benzoate; CAMP C10H11N5O6P; Beta-Carotene; (-)-trans-carveol; Calcitroic acid (D3); Cys Gly C5H10N2O3S; Choline C5H14NO; Cholate c; Chsterol c; Chtn c; Citrate; CMP C9H12N3O8P; Coumarin; 2H-1-Benzopyran-2-one; Creatine cytosol; Ceramide 1-phosphate; L-Carnitine; Crtsl c; Corticosterone; Cervonic acid, C22:6 n-3; Cytosine; Chondroitin sulfate A (GalNAc4S-GlcA) proteoglycan; Chondroitin sulfate B / dermatan sulfate (IdoA2S-GalNAc4S) proteoglycan; Chondroitin sulfate C (GalNAc6S-GlcA) proteoglycan; Chondroitin sulfate D (GlcNAc6S-GlcA2S) proteoglycan; Chondroitin sulfate E (GalNAc4,6diS-GlcA) proteoglycan; Hydrogen cyanide; L-Cysteine; Cytidine; dad__2; dad__5; Diacylglycerol (homo sapiens); Docosa-4,7,10,13,16-pentaenoic acid (n-6); Deoxycytidine; Debrisoquine c; Chenodeoxyglycocholate; Deoxyguanosine; Dehydroascorbate; Dehydroepiandrosterone sulfate; 7,8-Dihydrofolate; Digalactosylceramidesulfate; Deoxyinosine; Dihomo-gamma-linolenic acid (n-6); Dmantipyrine c; 2,6 dimethylheptanoyl carnitine; Dopamine.

Boundary reactions, extracellular, leaves the system: Dopamine 3-O-sulfate; Deoxyribose C5H10O4; Deoxyuridine; 8,9 epxoy aflatoxin B1; Ebastine c; Hydroxylated ebastine; Eicosatetranoic acid; Elaidic acid; Estradiol c; 17beta-estradiol 3-glucosiduronic acid; 16-Glucuronide-estriol; Estrone 3-glucosiduronic acid; Estrone 3-sulfate; Ethanol; Folate; Formate; D-Fructose; L-Fucose; III3Fuc-nLc6Cer; Lea glycolipid; (Gal)2 (GalNAc)1 (Glc)1 (GlcNAc)1 (LFuc)2 (Cer)1; IV3-a-NeuAc,III3-a-Fuc-nLc4Cer; IV3-a-Neu5Ac,III4-a-Fuc-Lc4Cer; Ley glycolipid; V3Fuc,III3Fuc-nLc6Cer; (Gal)4 (Glc)1 (GlcNAc)3 (LFuc)3 (Cer)1; (Gal)3 (Glc)1 (GlcNAc)2 (LFuc)3 (Cer)1; Leb glycolipid; Lacto-N-fucopentaosyl III ceramide; (Gal)3 (Glc)1 (GlcNAc)1 (LFuc)2 (Cer)1; Fucosyl galactosylgloboside (homo sapiens); D-Galactose; Gal-GlcNAc-Gal globoside (homo sapiens); (Gal)3 (Glc)1 (GlcNAc)1 (LFuc)1 (Cer)1; (Gal)4 (Glc)1 (GlcNAc)2 (LFuc)1 (Cer)1; (Gal)6 (Glc)1 (GlcNAc)3 (LFuc)2 (Cer)1; Gal-Gal-Gal-Gal-Gal-Glc-Cer (homo sapiens); D-Glucosamine; Globoside (homo sapiens); Glycocholate; GD1beta (homo sapiens); GD1c (homo sapiens); Glycochenodeoxycholate; GDP C10H12N5O11P2; L-Glutamine; L-Glutamate; 5 L Glutamyl L alanine C8H13N2O5; Glycine; Glycine betaine; (S)-Glycerate; Glycogen, structure 2 (glycogenin-1,6-{7[1,4-Glc], 4[1,4-Glc]}); Glycogen, structure 4 (glycogenin-1,6-{2[1,4-Glc], [1,4-Glc]}); Glycogen, structure 5 (glycogenin-2[1,4-Glc]); GMP C10H12N5O8P; GP1c (homo sapiens); GP1c alpha (homo sapiens); GQ1b (homo sapiens); GQ1balpha (homo sapiens); Guanosine; GT1a (homo sapiens); Oxidized glutathione; Reduced glutathione; GTP C10H12N5O14P3; Guanine; Hydrogen peroxide; Hyaluronan; Hyaluronan biosynthesis, precursor 1; Umbelliferone; 7-Hydroxy-2H-1-Benzopyran-2-one; Hexadecenoate (n-C16:1); 4,17 dihydroxy estradiol; Hexacosanoate n C260 C26H51O2; Histamine extracellular; L-Homoserine; Heptadecanoate C170 C17H33O2; Heparan sulfate proteoglycan; Hydroxylated taxol; Hypoxanthine; IDP C10H11N4O11P2; IMP C10H11N4O8P; Myo-Inositol; Inosine; Keratan sulfate I; Keratan sulfate I, degradation product 1; Keratan sulfate II (core 2-linked); Keratan sulfate II (core 4-linked); D-Lactate; L-Lactate; Lactose C12H22O11; Leukotriene A4 cytosol; Leukotriene B4(1-); Leukotriene C4 ER; Leukotriene D4 ER; Leukotriene E4 cytosol; Leukotriene F4 cytosol; Lignoceric acid; Limnen c; Lipoate; Linoelaidic acid (all trans C18:2); Alpha-Linolenic acid, C18:3, n-3; Gamma-linolenic acid; Lysophosphatidylcholine (homo sapiens); Monoacylglycerol 2 (homo sapiens); Maltose C12H22O11; Maltotriose C18H32O16; D-Mannose; Methanol; Metanephrine; 3-mercaptolactate-cysteine disulfide; Methylglyoxal; N-Acetyl-beta-D-glucosaminyl-1,2-alpha-D-mannosyl-1,3-(N-acetyl-beta-D-glucosaminyl-1,2-alpha-D-mannosyl-1,6)-(N-acetyl-beta-D-glucosaminyl-1,4)-beta-D-mannosyl-1,4-N-acetyl-beta-D-glucosaminyl-R; Nicotinate; Nicotinamide adenine dinucleotide; Nicotinamide adenine dinucleotide phosphate; Nicotinamide; Nifedipine c; Nitric oxide; Naphthalene; Norepinephrine; Sulfate derivative of norepinephrine; Nervonic acid; Superoxide anion; 9-O-Acetylated GD3 (homo sapiens); 9-O-Acetylated GT3 (homo sapiens); Octadecanoate (n-C18:0); Octadecenoate (n-C18:1); Octanoate (n-C8:0); Hydroxide ion HO; Omeprazole c; Naphthalene epoxide; Ornithine; Oxalate; 1-alkyl 2-acteylglycerol 3-phosphocholine (homo sapiens); Phosphatidylcholine (homo sapiens); Phosphatidylethanolamine (homo sapiens); Peptidyl-L-lysine; Perillyl alcohol; Phosphatidylglycerol (homo sapiens); Alpha-N-Phenylacetyl-L-glutamine; Protoheme C34H30FeN4O4; phyQ; Phytanic acid; (R)-Pantothenate; Propionate (n-C3:0); Prgstrn c; D-Proline; L-Proline; Prostaglandin D2; Prostaglandin E1; Prostaglandin E2; Prostaglandin F2alpha.

Boundary reactions, extracellular, leaves the system: Phosphatidylserine (homo sapiens); Pentadecanoate C150 C15H29O2; Pyridoxamine; Pyridoxal; Pyridoxine; Pyruvate; Ribitol; Fatty acid retinol; All-trans-Retinol; retinol__9__cis; retinol__cis__11; Retinoate; Retinoyl glucuronide; D-Ribose; Riboflavin C17H20N4O6; PA6; De-Fuc form of PA6; Sarcosine C3H7NO2; D-Serine; L-Serine; Sl L c; Sphingosylphosphorylcholine (homo sapiens); Sphinganine 1 phosphate C18H39NO5P; Sphingosine 1-phosphate; Serotonin; Starch, structure 1 (1,6-{7[1,4-Glc], 4[1,4-Glc]}); Starch, structure 2 (1,6-{2[1,4-Glc], [1,4-Glc]}); Stearidonic acid C18:4, n-3; Succinate; Sucrose C12H22O11; Triacylglycerol (homo sapiens); tagat__D; Taurine C2H7NO3S; Paclitaxel; Taurocholic acid C26H45NO7S; Thiocyanate; Taurochenodeoxycholate; Tetracosahexaenoic acid, n-3; Tetracosapentaenoic acid, n-3; Tetracosapentaenoic acid, n-6; Tetracosatetraenoic acid n-6; 5,6,7,8-Tetrahydrofolate; Thiamin; Thiamin monophosphate; Thiamin triphosphate C12H16N4O10P3S; Thymine C5H6N2O2; Thymidine C10H14N2O5; L-Thyroxine; Timnodonic acid C20:5, n-3; Tolbutamide c; Trehalose; Triiodothyronine; Triiodothyronine sulfate; Tststerone c; Testosterone 3-glucosiduronic acid; Tststerones c; Thiosulfate; Tetradecanoate (n-C14:0); Thromboxane A2; Tyramine O-sulfate; L-Tyrosine; UDP C9H11N2O12P2; UMP C9H11N2O9P; Uracil; Urate C5H4N4O3; Urea CH4N2O; Uridine; UTP C9H11N2O15P3; Vaccenic acid; Vitamin D2; ergocalciferol; Calciol; (+)-Vitamin D3; Omega hydroxy dodecanoate (n-C12:0); Omega hydroxy hexadecanoate (n-C16:0); W hydroxy testosterone; 19-Hydroxytestosterone; Omega hydroxy tetradecanoate (n-C14:0); Cholesterol ester (from FULLR2); Cholesterol ester; 7-alpha,24(S)-Dihydroxycholesterol; 7-alpha,25-Dihydroxycholesterol; 7-alpha,27-Dihydroxycholesterol; D-Xylose; Xylitol C5H12O5; yvite.

Boundary reactions, extracellular, both ways: L-Arginine; Calcium; Chloride; Carbon monoxide; CO2; Fe2+; Iron (Fe3+); D-Glucose; Glycerol; H+; H2O; Bicarbonate; Hexadecanoate (n-C16:0); L-Histidine; I c; L-Isoleucine; Potassium; L-Leucine; Linoleic acid (all cis C18:2) n-6; L-Lysine; L-Methionine; Sodium; Ammonium; O2; L-Phenylalanine; Phosphate; Selenate; Sulfate; L-Threonine; L-Tryptophan; L-Valine.

Boundary reactions, extracellular, closed by default: retpalm_SPACE_[deleted_SPACE_10/09/2005_SPACE__SPACE_06:18:49_SPACE_PM].

Boundary reactions, cytosol, closed by default: L-Citrulline.

Boundary reactions, endoplasmic reticulum, both ways: Glycophosphatidylinositol (GPI)-anchored protein precursor.